# Aminoacyl-tRNA biosynthesis - Anaeromyxobacter dehalogenans 2CP-C
KEGG pathway ade00970
Organism: Anaeromyxobacter dehalogenans 2CP-C (Prokaryotes > Bacteria > Myxococcota > Anaeromyxobacter)
Projected from a reference pathway through KEGG orthologs, so not all of it need apply to this organism.
Class: Genetic Information Processing > Translation

Reactions
  L-Tyrosine => L-Tyrosyl-tRNA(Tyr). ATP + L-Tyrosine + tRNA(Tyr) <=> AMP + Diphosphate + L-Tyrosyl-tRNA(Tyr) (R02918, EC 6.1.1.1). Catalysed by tyrosyl-tRNA synthetase: Adeh_1044.
  L-Alanine => L-Alanyl-tRNA. ATP + L-Alanine + tRNA(Ala) <=> AMP + Diphosphate + L-Alanyl-tRNA (R03038, EC 6.1.1.7). Catalysed by alanyl-tRNA synthetase: Adeh_3784, Adeh_4220.
  L-Asparagine => L-Asparaginyl-tRNA(Asn). ATP + L-Asparagine + tRNA(Asn) <=> AMP + Diphosphate + L-Asparaginyl-tRNA(Asn) (R03648, EC 6.1.1.22). Catalysed by asparaginyl-tRNA synthetase: Adeh_2728.
  L-Asparaginyl-tRNA(Asn) => L-Aspartyl-tRNA(Asn). L-Asparaginyl-tRNA(Asn) + L-Glutamate + Orthophosphate + ADP <=> L-Aspartyl-tRNA(Asn) + L-Glutamine + ATP + H2O (R04212, EC 6.3.5.6). Catalysed by aspartyl-tRNA(Asn)/glutamyl-tRNA(Gln) amidotransferase subunit A: Adeh_4188; aspartyl-tRNA(Asn)/glutamyl-tRNA(Gln) amidotransferase subunit B: Adeh_4187; aspartyl-tRNA(Asn)/glutamyl-tRNA(Gln) amidotransferase subunit C: Adeh_4189.
  L-Cysteine => L-Cysteinyl-tRNA(Cys). ATP + L-Cysteine + tRNA(Cys) <=> AMP + Diphosphate + L-Cysteinyl-tRNA(Cys) (R03650, EC 6.1.1.16). Catalysed by cysteinyl-tRNA synthetase: Adeh_1273.
  L-Glutamine => Glutaminyl-tRNA. ATP + L-Glutamine + tRNA(Gln) <=> AMP + Diphosphate + Glutaminyl-tRNA (R03652, EC 6.1.1.18). Catalysed by glutaminyl-tRNA synthetase: Adeh_2599.
  Glutaminyl-tRNA => L-Glutamyl-tRNA(Gln). Glutaminyl-tRNA + L-Glutamate + Orthophosphate + ADP <=> L-Glutamyl-tRNA(Gln) + L-Glutamine + ATP + H2O (R03905, EC 6.3.5.7). Catalysed by aspartyl-tRNA(Asn)/glutamyl-tRNA(Gln) amidotransferase subunit A: Adeh_4188; aspartyl-tRNA(Asn)/glutamyl-tRNA(Gln) amidotransferase subunit B: Adeh_4187; aspartyl-tRNA(Asn)/glutamyl-tRNA(Gln) amidotransferase subunit C: Adeh_4189.
  Glycine => Glycyl-tRNA(Gly). ATP + Glycine + tRNA(Gly) <=> AMP + Diphosphate + Glycyl-tRNA(Gly) (R03654, EC 6.1.1.14). Catalysed by glycyl-tRNA synthetase alpha chain: Adeh_1305; glycyl-tRNA synthetase beta chain: Adeh_1306.
  L-Histidine => L-Histidyl-tRNA(His). ATP + L-Histidine + tRNA(His) <=> AMP + Diphosphate + L-Histidyl-tRNA(His) (R03655, EC 6.1.1.21). Catalysed by histidyl-tRNA synthetase: Adeh_1510.
  L-Isoleucine => L-Isoleucyl-tRNA(Ile). ATP + L-Isoleucine + tRNA(Ile) <=> AMP + Diphosphate + L-Isoleucyl-tRNA(Ile) (R03656, EC 6.1.1.5). Catalysed by isoleucyl-tRNA synthetase: Adeh_0012.
  L-Leucine => L-Leucyl-tRNA. ATP + L-Leucine + tRNA(Leu) <=> AMP + Diphosphate + L-Leucyl-tRNA (R03657, EC 6.1.1.4). Catalysed by leucyl-tRNA synthetase: Adeh_2727.
  L-Lysine => L-Lysyl-tRNA. ATP + L-Lysine + tRNA(Lys) <=> AMP + Diphosphate + L-Lysyl-tRNA (R03658, EC 6.1.1.6). Catalysed by lysyl-tRNA synthetase, class II: Adeh_1078.
  L-Methionine => L-Methionyl-tRNA. ATP + L-Methionine + tRNA(Met) <=> AMP + Diphosphate + L-Methionyl-tRNA (R03659, EC 6.1.1.10). Catalysed by methionyl-tRNA synthetase: Adeh_1314.
  L-Methionyl-tRNA + 10-Formyltetrahydrofolate <=> Tetrahydrofolate + N-Formylmethionyl-tRNA (R03940, EC 2.1.2.9). Catalysed by methionyl-tRNA formyltransferase: Adeh_3969.
  L-Phenylalanine => L-Phenylalanyl-tRNA(Phe). ATP + L-Phenylalanine + tRNA(Phe) <=> AMP + Diphosphate + L-Phenylalanyl-tRNA(Phe) (R03660, EC 6.1.1.20). Catalysed by phenylalanyl-tRNA synthetase alpha chain: Adeh_1972, Adeh_3432; phenylalanyl-tRNA synthetase beta chain: Adeh_1971.
  L-Proline => L-Prolyl-tRNA(Pro). ATP + L-Proline + tRNA(Pro) <=> AMP + Diphosphate + L-Prolyl-tRNA(Pro) (R03661, EC 6.1.1.15). Catalysed by prolyl-tRNA synthetase: Adeh_0024, Adeh_3947.
  L-Serine => L-Seryl-tRNA(Ser). ATP + L-Serine + tRNA(Ser) <=> AMP + Diphosphate + L-Seryl-tRNA(Ser) (R03662, EC 6.1.1.11). Catalysed by seryl-tRNA synthetase: Adeh_3853.
  L-Threonine => L-Threonyl-tRNA(Thr). ATP + L-Threonine + tRNA(Thr) <=> AMP + Diphosphate + L-Threonyl-tRNA(Thr) (R03663, EC 6.1.1.3). Catalysed by threonyl-tRNA synthetase: Adeh_1982.
  L-Tryptophan => L-Tryptophanyl-tRNA(Trp). ATP + L-Tryptophan + tRNA(Trp) <=> AMP + Diphosphate + L-Tryptophanyl-tRNA(Trp) (R03664, EC 6.1.1.2). Catalysed by tryptophanyl-tRNA synthetase: Adeh_1685.
  L-Valine => L-Valyl-tRNA(Val). ATP + L-Valine + tRNA(Val) <=> AMP + Diphosphate + L-Valyl-tRNA(Val) (R03665, EC 6.1.1.9). Catalysed by valyl-tRNA synthetase: Adeh_2390.
  L-Aspartate => L-Aspartyl-tRNA(Asp). tRNA(Asp) + L-Aspartate + ATP <=> L-Aspartyl-tRNA(Asp) + Diphosphate + AMP (R05577, EC 6.1.1.12). Catalysed by aspartyl-tRNA synthetase: Adeh_2533.
  L-Glutamate => L-Glutamyl-tRNA(Glu). tRNA(Glu) + L-Glutamate + ATP <=> L-Glutamyl-tRNA(Glu) + Diphosphate + AMP (R05578, EC 6.1.1.17). Catalysed by glutamyl-tRNA synthetase: Adeh_0295, Adeh_2597.
  L-Serine => L-Seryl-tRNA(Sec). ATP + L-Serine + tRNA(Sec) <=> AMP + Diphosphate + L-Seryl-tRNA(Sec) (R08218, EC 6.1.1.11). Catalysed by seryl-tRNA synthetase: Adeh_3853.
  L-Seryl-tRNA(Sec) => L-Selenocysteinyl-tRNA(Sec). L-Seryl-tRNA(Sec) + Selenophosphoric acid <=> L-Selenocysteinyl-tRNA(Sec) + Orthophosphate (R08219, EC 2.9.1.1). Catalysed by L-seryl-tRNA(Ser) seleniumtransferase: Adeh_0412.

Other genes on the map
  tRNA-Ala4 (Adeh_R0008): tRNA-Ala [K14218]
  tRNA-Ala1 (Adeh_R0013): tRNA-Ala [K14218]
  tRNA-Ala3 (Adeh_R0031): tRNA-Ala [K14218]
  tRNA-Ala2 (Adeh_R0036): tRNA-Ala [K14218]
  tRNA-Arg1 (Adeh_R0017): tRNA-Arg [K14219]
  tRNA-Arg2 (Adeh_R0041): tRNA-Arg [K14219]
  tRNA-Arg5 (Adeh_R0046): tRNA-Arg [K14219]
  tRNA-Arg4 (Adeh_R0048): tRNA-Arg [K14219]
  tRNA-Arg3 (Adeh_R0058): tRNA-Arg [K14219]
  tRNA-Asn1 (Adeh_R0016): tRNA-Asn [K14220]
  tRNA-Asp1 (Adeh_R0004): tRNA-Asp [K14221]
  tRNA-Cys1 (Adeh_R0010): tRNA-Cys [K14222]
  tRNA-Gln1 (Adeh_R0001): tRNA-Gln [K14223]
  tRNA-Gln2 (Adeh_R0033): tRNA-Gln [K14223]
  tRNA-Glu2 (Adeh_R0032): tRNA-Glu [K14224]
  tRNA-Glu1 (Adeh_R0040): tRNA-Glu [K14224]
  tRNA-Gly3 (Adeh_R0003): tRNA-Gly [K14225]
  tRNA-Gly1 (Adeh_R0022): tRNA-Gly [K14225]
  tRNA-Gly2 (Adeh_R0051): tRNA-Gly [K14225]
  tRNA-His1 (Adeh_R0047): tRNA-His [K14226]
  tRNA-Ile1 (Adeh_R0012): tRNA-Ile [K14227]
  tRNA-Ile2 (Adeh_R0037): tRNA-Ile [K14227]
  tRNA-Leu5 (Adeh_R0006): tRNA-Leu [K14228]
  tRNA-Leu4 (Adeh_R0018): tRNA-Leu [K14228]
  tRNA-Leu3 (Adeh_R0019): tRNA-Leu [K14228]
  tRNA-Leu1 (Adeh_R0043): tRNA-Leu [K14228]
  tRNA-Leu2 (Adeh_R0044): tRNA-Leu [K14228]
  tRNA-Lys2 (Adeh_R0039): tRNA-Lys [K14229]
  tRNA-Lys1 (Adeh_R0045): tRNA-Lys [K14229]
  tRNA-Met1 (Adeh_R0007): tRNA-Met [K14230]
  tRNA-Met2 (Adeh_R0027): tRNA-Met [K14230]
  tRNA-Met3 (Adeh_R0030): tRNA-Met [K14230]
  tRNA-Phe1 (Adeh_R0002): tRNA-Phe [K14231]
  tRNA-Pro3 (Adeh_R0009): tRNA-Pro [K14232]
  tRNA-Pro2 (Adeh_R0042): tRNA-Pro [K14232]
  tRNA-Pro1 (Adeh_R0049): tRNA-Pro [K14232]
  tRNA-Ser4 (Adeh_R0054): tRNA-Ser [K14233]
  tRNA-Ser3 (Adeh_R0055): tRNA-Ser [K14233]
  tRNA-Ser1 (Adeh_R0056): tRNA-Ser [K14233]
  tRNA-Ser2 (Adeh_R0057): tRNA-Ser [K14233]
  tRNA-Thr1 (Adeh_R0020): tRNA-Thr [K14234]
  tRNA-Thr2 (Adeh_R0023): tRNA-Thr [K14234]
  tRNA-Thr3 (Adeh_R0025): tRNA-Thr [K14234]
  tRNA-Trp1 (Adeh_R0024): tRNA-Trp [K14235]
  tRNA-Tyr1 (Adeh_R0021): tRNA-Tyr [K14236]
  tRNA-Val3 (Adeh_R0005): tRNA-Val [K14237]
  tRNA-Val2 (Adeh_R0026): tRNA-Val [K14237]
  tRNA-Val1 (Adeh_R0029): tRNA-Val [K14237]
  tRNA-SeC(p)1 (Adeh_R0028): tRNA-Sec [K14238]
  Adeh_1524: arginyl-tRNA synthetase
